1653434.0 (lanl/friendlyNets): Peptidoglycan biosynthesis
Organism: Sellimonas intestinalis
7 reactions and 6 genes.
The model file names no subsystems; reactions are grouped by the subsystem or pathway that their identifiers have in BiGG, VMH, KEGG or MetaCyc, so a group may be only a fragment of its pathway.

reaction | equation | compartment | EC | gene rule | PMID
UDP-N-acetylmuramoyl-L-alanyl-D-glutamyl-L-lysine:alanyl-D-alanine | Ala-Ala + UDP-N-acetylmuramoyl-L-alanyl-gamma-D-glutamyl-L-lysine + ATP → ADP + Phosphate + H+ + UDPMurAc(oyl-L-Ala-D-gamma-Glu-L-Lys-D-Ala-D-Ala) | cytosol | 6.3.2.10 | UOX63466.1 | -
UDPMurAc(oyl-L-Ala-D-gamma-Glu-L-Lys-D-Ala-D-Ala):undecaprenyl-phosphate phospho-N-acetylmuramoyl-pentapeptide-transferase | Undecaprenylphosphate + UDPMurAc(oyl-L-Ala-D-gamma-Glu-L-Lys-D-Ala-D-Ala) ⇌ MurAc(oyl-L-Ala-D-gamma-Glu-L-Lys-D-Ala-D-Ala)-diphospho- undecaprenol + UMP | cytosol | 2.7.8.13 | UOX61404.1 | -
UDP-N-acetylmuramoyl-L-alanyl-gamma-D-glutamyl-meso-2,6-diaminopimeloyl-D-alanyl-D-alanine:undecaprenyl-phosphate phospho-N-acetylmuramoyl-pentapeptide-transferase | UDP-N-acetylmuramoyl-L-alanyl-D-glutamyl-6-carboxy-L-lysyl-D-alanyl- D-alanine + Undecaprenylphosphate ⇌ UMP + Undecaprenyl-diphospho-N-acetylmuramoyl-L-alanyl-D-glutamyl-meso-2-6-diaminopimeloyl-D-alanyl-D-alanine | cytosol | 2.7.8.13 | UOX61404.1 | -
UDP-N-acetyl-D-glucosamine:undecaprenyl-diphospho-N-acetylmuramoyl-L-alanyl-gamma-D-glutamyl-meso-2,6-diaminopimeloyl-D-alanyl-D-alanine 4-beta-N-acetylglucosaminlytransferase | UDP-N-acetylglucosamine + Undecaprenyl-diphospho-N-acetylmuramoyl-L-alanyl-D-glutamyl-meso-2-6-diaminopimeloyl-D-alanyl-D-alanine ⇌ UDP + Undecaprenyl-diphospho-N-acetylmuramoyl--N-acetylglucosamine-L-ala-D-glu-meso-2-6-diaminopimeloyl-D-ala-D-ala | cytosol | 2.4.1.227 | UOX63253.1 | -
UDP-N-acetyl-D-glucosamine:N-acetyl-alpha-D-muramyl(oyl-L-Ala-gamma-D-Glu-L-Lys-D-Ala-D-Ala)-diphosphoundecaprenol 4-beta-N-acetylglucosaminlytransferase | UDP-N-acetylglucosamine + MurAc(oyl-L-Ala-D-gamma-Glu-L-Lys-D-Ala-D-Ala)-diphospho- undecaprenol ⇌ UDP + Undecaprenyl-diphospho-N-acetylmuramoyl-(N-acetylglucosamine)-L-alanyl-gamma-D-glutamyl-L-lysyl-D-alanyl-D-alanine | cytosol | 2.4.1.227 | UOX63253.1 | -
Undecaprenyl-diphospho-N-acetylmuramoyl-(N-acetylglucosamine)-L-alanyl-gamma-D-glutamyl-L-lysyl-D-alanyl-D-alanine:ammonia ligase (ADP-forming) | Undecaprenyl-diphospho-N-acetylmuramoyl-(N-acetylglucosamine)-L-alanyl-gamma-D-glutamyl-L-lysyl-D-alanyl-D-alanine + ATP + NH3 → Undecaprenyl-diphospho-N-acetylmuramoyl-(N-acetylglucosamine)-L-alanyl-D-isoglutaminyl-L-lysyl-D-alanyl-D-alanine + ADP + Phosphate + H+ | cytosol | 6.3.5.- | UOX62484.1 | -
Undecaprenyl-diphosphate phosphohydrolase | H2O + Bactoprenyl diphosphate → Phosphate + 2 H+ + Undecaprenylphosphate | cytosol | 3.6.1.27 | UOX62552.1 or UOX63330.1 | -